matlab (sysbiolux/ISB705MetabolicNetworkModeling): Transport, extracellular (part 13 of 21)
Organism: Homo sapiens
2652 reactions and 291 genes.

1528. Transport of L-Carnosine by the Apical Pept1 Amino Acid Transporters
   H+ [extracellular space] + Carnosine [extracellular space] => H+ [cytosol] + Carnosine [cytosol]
   Genes: SLC15A1
   Evidence: PMID 7858848, 14965252, 14977407, 10330047
   Note: PEPT1 appears to transport all di- and tri- peptides across the brush border of the intestinal cells (Sareen S. Gropper, Jack L. Smith, James L. Groff (2009) Advanced nutrition and human metabolism, Wadsworth cengage learning, 5th edition, page 193). PEPT1 is expressed highly in intestinal cells where as PEPT2 is localized to renal cells (PMID: 10330047).

1529. Transport of Carnosine
   Carnosine [extracellular space] <=> Carnosine [cytosol]

1530. Transport of D-Galactose from Extracellular Space to Cytosol of Mucosal Cells in Small Intestine
   H2O [cytosol] + ATP [cytosol] + 2 Sodium [extracellular space] + D-Galactose [extracellular space] => H+ [cytosol] + ADP [cytosol] + Orthophosphate [cytosol] + 2 Sodium [cytosol] + D-Galactose [cytosol]
   Genes: SLC5A1
   Evidence: PMID 20522896, 14642859, 17468205, 7730974
   Note: SGLT-1 can also transport sugars coupled with H+ instead of Na+, under conditions of decreased extra-cellular ph. However, the affinity for glucose decreases with H+ coupled transport. (PMID: 17468205). The transport system is energized by Na/K ATPase activity (PMID: 7730974, Journal of animal science (2001) volume 79, (E suppl) E59:E72). Reversible transport for SGLT-1 has been suggested in a 6-state model in PMCID: PMC3000923.

1531. Transport of Glycyl-Glycine by the Apical Pept1 Amino Acid Transporters
   Glycyl-Glycine [extracellular space] => Glycyl-Glycine [cytosol]
   Genes: SLC15A1
   Evidence: PMID 7858848, 14965252, 14977407, 10330047
   Note: PEPT1 appears to transport all di- and tri- peptides across the brush border of the intestinal cells (Sareen S. Gropper, Jack L. Smith, James L. Groff (2009) Advanced nutrition and human metabolism, Wadsworth cengage learning, 5th edition, page 193). PEPT1 is expressed highly in intestinal cells where as PEPT2 is localized to renal cells (PMID: 10330047).

1532. Transport of Glycylphenylalanine by the Apical Pept1 Amino Acid Transporters
   H+ [extracellular space] + Glycyl-Phenylalanine [extracellular space] => H+ [cytosol] + Glycyl-Phenylalanine [cytosol]
   Genes: SLC15A1
   Evidence: PMID 7858848, 14965252, 14977407, 10330047
   Note: PEPT1 appears to transport all di- and tri- peptides across the brush border of the intestinal cells (Sareen S. Gropper, Jack L. Smith, James L. Groff (2009) Advanced nutrition and human metabolism, Wadsworth cengage learning, 5th edition, page 193). PEPT1 is expressed highly in intestinal cells where as PEPT2 is localized to renal cells (PMID: 10330047).

1533. Transport of Glycylsarcosine by the Apical Pept1 Amino Acid Transporters
   H+ [extracellular space] + Glycylsarcosine [extracellular space] => H+ [cytosol] + Glycylsarcosine [cytosol]
   Genes: SLC15A1
   Evidence: PMID 7858848, 14965252, 14977407, 10330047, 20571525
   Note: PEPT1 appears to transport all di- and tri- peptides across the brush border of the intestinal cells (Sareen S. Gropper, Jack L. Smith, James L. Groff (2009) Advanced nutrition and human metabolism, Wadsworth cengage learning, 5th edition, page 193). PEPT1 is expressed highly in intestinal cells where as PEPT2 is localized to renal cells (PMID: 10330047). glycine-sarcosine is also transported accros the brain specifically by PEPT2 (PMID: 20571525).

1534. Transport of Leucylglycine by the Apical Pept1 Amino Acid Transporters
   H+ [extracellular space] + Leucyl-Glycine [extracellular space] => H+ [cytosol] + Leucyl-Glycine [cytosol]
   Genes: SLC15A1
   Evidence: PMID 7858848, 14965252, 14977407, 10330047
   Note: PEPT1 appears to transport all di- and tri- peptides across the brush border of the intestinal cells (Sareen S. Gropper, Jack L. Smith, James L. Groff (2009) Advanced nutrition and human metabolism, Wadsworth cengage learning, 5th edition, page 193). PEPT1 is expressed highly in intestinal cells where as PEPT2 is localized to renal cells (PMID: 10330047).

1535. Transport of Nicotinate
   H+ [extracellular space] + Nicotinate [extracellular space] => H+ [cytosol] + Nicotinate [cytosol]
   Genes: SLC22A13
   Evidence: PMID 18411268, 15728713, 21749321
   Note: nicotinate is essential for life expansion, needs to be re-absorbed. Can be either obtainedfrom diet, from tryptophan or breakdown of proteins. Low pH is required for an efficient uptake. The orphan transporter is highly operative in PCT og kidneys. Some authors have also suggested involvement of SLC5A8 in niacin uptake when niacin is administered at high pharmacological doses (PMID: 21749321).

1536. Transport of Phosphatidylcholine
   Phosphatidylcholine [cytosol] => Phosphatidylcholine [extracellular space]
   Note: transported in chylomicrons into lymph

1537. Transport of Sorbitol (Diffusion)
   D-Sorbitol [extracellular space] => D-Sorbitol [cytosol]
   Evidence: PMID 20522896

1538. Adenosine Transport (1:2 Na/Adn Symport)
   2 Sodium [extracellular space] + Adenosine [extracellular space] => 2 Sodium [cytosol] + Adenosine [cytosol]
   Genes: SLC28A3

1539. Hydrolysis of Cholesterol Ester by Cholesterol Esterase, EC 3.1.1.13
   H2O + Cholesterol Ester => H+ + Cholesterol + R Total  (extracellular space)
   Genes: LIPA

1540. Rtotal Transport
   R Total [extracellular space] <=> R Total [cytosol]
   Evidence: PMID 14598172

1541. Uptake of Rtotal
   ATP [cytosol] + CoA [cytosol] + R Total [extracellular space] => AMP [cytosol] + Diphosphate [cytosol] + R Total Coenzyme A [cytosol]
   Genes: SLC27A4
   Evidence: PMID 10518211, 20086080, 12856180
   Note: major intestinal fatty acid transport protein, may also act in co-ordination with acyl co-A synthetase. The transport is ATP driven, further the transporter itself has fatty acid activating enzymic properties (PMID: 12856180).

1542. Cytidine Transport (1:2 Na/Cytd Symport)
   2 Sodium [extracellular space] + Cytidine [extracellular space] => 2 Sodium [cytosol] + Cytidine [cytosol]
   Genes: SLC28A3

1543. Transport of Q10
   Ubiquinone-10 [extracellular space] <=> Ubiquinone-10 [cytosol]

1544. Uptake of Food Iron by Dmt1 Transporter
   H+ [extracellular space] + Iron (Fe2+) [extracellular space] => H+ [cytosol] + Iron (Fe2+) [cytosol]
   Genes: SLC11A2

1545. Transport of Ferrous Iron into Blood
   Iron (Fe3+) [cytosol] => Iron (Fe3+) [extracellular space]
   Genes: SLC40A1

1546. Acid Phosphatase (FMN), Extracellular
   H2O + Flavin Mononucleotide => Orthophosphate + Riboflavin  (extracellular space)
   Genes: ACP1 or ACP1 or ACP1 or ALPI

1547. Riboflavin Transport (ATP Dependent)
   H2O [cytosol] + ATP [cytosol] + Riboflavin [extracellular space] => H+ [cytosol] + ADP [cytosol] + Orthophosphate [cytosol] + Riboflavin [cytosol]
   Genes: SLC52A3
   Evidence: PMID 8304455
   Note: _01-25-05 IT based on SAid et al., 1994, Am. Physiol. Soc., G15-G21.

1548. Postulated Transport Reaction
   Riboflavin [extracellular space] <=> Riboflavin [cytosol]
   Evidence: PMID 10049700, 10574970, 11389679, 11557028, 11564694, 12824232, 12930836, 14574404, 16288981, 911815

1549. Secretion of Riboflavin
   H2O [cytosol] + ATP [cytosol] + Riboflavin [cytosol] => H+ [cytosol] + ADP [cytosol] + Orthophosphate [cytosol] + Riboflavin [extracellular space]
   Genes: SLC52A2 or SLC52A1
   Evidence: PMID 21854757, 20463145
   Note: both entry and exit of riboflavin from the enterocytes in energy dependant and Na+ independant. Carrier protein mediated.

1550. Difussion of Glycerol Accross the Brush Border Membrane
   Glycerol [extracellular space] <=> Glycerol [cytosol]

1551. Water And Glycerol Transport by Aqp
   H2O [extracellular space] + Glycerol [extracellular space] <=> H2O [cytosol] + Glycerol [cytosol]
   Genes: AQP3 or AQP7 or AQP9 or AQP10

1552. Guanosine Transport in via Sodium (1:2) Symport
   2 Sodium [extracellular space] + Guanosine [extracellular space] => 2 Sodium [cytosol] + Guanosine [cytosol]
   Genes: SLC28A3

1553. Inosine Transport in via Sodium (1:2) Symport
   2 Sodium [extracellular space] + Inosine [extracellular space] => 2 Sodium [cytosol] + Inosine [cytosol]
   Genes: SLC28A3

1554. Release of Heme into the Blood
   Protoheme [cytosol] => Protoheme [extracellular space]
   Genes: SLC46A1 or FLVCR1
   Evidence: PMID 16865768
   Note: feline leukemia virus subgroup receptor c is responsible for heme transport into the protal blood.

1555. (R)-Pantetheine Amidohydrolase, EC 3.5.1.92
   H2O + Pantetheine => (R)-Pantothenate + Cysteamine  (extracellular space)

1556. Cysteamine:Oxygen Oxidoreductase, Extracellular, EC 1.13.11.19
   Oxygen + Cysteamine => H+ + Hypotaurine  (extracellular space)

1557. Pantothenate Sodium Symporter Ii
   H2O [cytosol] + ATP [cytosol] + Sodium [extracellular space] + (R)-Pantothenate [extracellular space] => H+ [cytosol] + ADP [cytosol] + Orthophosphate [cytosol] + Sodium [cytosol] + (R)-Pantothenate [cytosol]
   Genes: SLC5A6
   Evidence: PMID 10329687, 10334869, 12646417, 15561972, 9516450
   Note: _01-25-05 based on Wang et al., JBC, 1999,1 274(21), 14875-14888. IT 03-07-05:replaced IT: now based on  Balamurugan et al, 2005, Am J Physiol Renal Physiol, 288, F823-831,2005

1558. Active Transport
   Sodium [extracellular space] + (R)-Pantothenate [extracellular space] <=> Sodium [cytosol] + (R)-Pantothenate [cytosol]
   Evidence: PMID 10334869, 12603856, 17024033, 9516450

1559. Release of Pantothenate
   (R)-Pantothenate [cytosol] => (R)-Pantothenate [extracellular space]
   Evidence: PMID 21749321
   Note: not much is known about the pantothenic acid exit across the basolateral membrane. Diffusion reaction is hypothetical. However, uptake of pantothenate by RBCs takes place by simple diffusion (G.F.M. Ball (2006) Vitamins their role in the human body, Blackwell publishing, chapter 15, page 329.).

1560. Pantothenate Sodium Symporter Ii
   H2O [cytosol] + ATP [cytosol] + 2 Sodium [extracellular space] + (R)-Pantothenate [extracellular space] => H+ [cytosol] + ADP [cytosol] + Orthophosphate [cytosol] + 2 Sodium [cytosol] + (R)-Pantothenate [cytosol]
   Genes: SLC5A6

1561. HMR_9607
   2 Sodium [extracellular space] + (R)-Pantothenate [extracellular space] => 2 Sodium [cytosol] + (R)-Pantothenate [cytosol]
   Genes: SLC5A6

1562. Phosphopantetheine Adenylyltransferase, Extracellular, EC 2.7.7.3
   H+ + ATP + Pantetheine 4-Phosphate => Diphosphate + Dephospho Coenzyme A  (extracellular space)

1563. Transport of Ubiquinol into Lymph
   Ubiquinol-10 [cytosol] <=> Ubiquinol-10 [extracellular space]
   Evidence: PMID 17482886
   Note: plasma concentration of ubiquinol indicates healthy state of an individual.

1564. Uptake of Rtotal2
   ATP [cytosol] + CoA [cytosol] + R Total 2 Position [extracellular space] => AMP [cytosol] + Diphosphate [cytosol] + R Total 2 Coenzyme A [cytosol]
   Genes: SLC27A4
   Evidence: PMID 10518211, 20086080, 12856180
   Note: major intestinal fatty acid transport protein, may also act in co-ordination with acyl co-A synthetase. The transport is ATP driven, further the transporter itself has fatty acid activating enzymic properties (PMID: 12856180).

1565. Secretion of Sulfocysteine into Extracellular Space
   S-Sulfo-L-Cysteine [cytosol] <=> S-Sulfo-L-Cysteine [extracellular space]
   Evidence: PMID 2621485
   Note: sulfocysteine is exfreted in urine

1566. Absorption for Spermine Across the Basolateral Side
   Spermine [extracellular space] <=> Spermine [cytosol]
   Genes: SLC22A1
   Evidence: PMID 11564949
   Note: polyamines are taken up by diffusion process, although specific carriers and para-cellular transport has also been documented.

1567. Spermine Transport via Proton Antiport
   H+ [cytosol] + Spermine [extracellular space] <=> H+ [extracellular space] + Spermine [cytosol]
   Evidence: PMID 21749716
   Note: taken from RBC model

1568. Thymidine Transport (1:2 Na/Thymd Symport)
   2 Sodium [extracellular space] + Thymidine [extracellular space] => 2 Sodium [cytosol] + Thymidine [cytosol]
   Genes: SLC28A3

1569. Transport of Uridine via Sodium Symport (1:2)
   2 Sodium [extracellular space] + Uridine [extracellular space] => 2 Sodium [cytosol] + Uridine [cytosol]
   Genes: SLC28A3

1570. Transport of 3- (4-Hydroxyphenyl)Pyruvate
   3-(4-Hydroxyphenyl)Pyruvate [extracellular space] <=> 3-(4-Hydroxyphenyl)Pyruvate [cytosol]

1571. Transport of 3-Methyl-2-Oxobutanoate
   3-Methyl-2-Oxobutanoate [extracellular space] <=> 3-Methyl-2-Oxobutanoate [cytosol]

1572. Transport of 3-Methyl-2-Oxopentanoate
   3-Methyl-2-Oxopentanoate [extracellular space] <=> 3-Methyl-2-Oxopentanoate [cytosol]

1573. Transport of 4-Methyl-2-Oxopentanoate
   4-Methyl-2-Oxopentanoate [extracellular space] <=> 4-Methyl-2-Oxopentanoate [cytosol]

1574. Transport of 5-S-Methyl-5-Thioadenosine
   5-Methylthioadenosine [extracellular space] <=> 5-Methylthioadenosine [cytosol]

1575. Transport of 5-Oxoprolinate
   2 Sodium [extracellular space] + 5-Oxoprolinate [extracellular space] <=> 2 Sodium [cytosol] + 5-Oxoprolinate [cytosol]

1576. Transport of 5-Amino-1- (5-Phospho-D-Ribosyl)Imidazole-4-Carboxamide
   5-Amino-1-(5-Phospho-D-Ribosyl)Imidazole-4-Carboxamide [extracellular space] <=> 5-Amino-1-(5-Phospho-D-Ribosyl)Imidazole-4-Carboxamide [cytosol]

1577. Transport of Anthranilate
   Anthranilate [extracellular space] <=> Anthranilate [cytosol]

1578. Transport of N-Carbamoyl-L-Aspartate
   N-Carbamoyl-L-Aspartate [extracellular space] <=> N-Carbamoyl-L-Aspartate [cytosol]

1579. Transport of L-Malate
   (S)-Malate [extracellular space] <=> (S)-Malate [cytosol]

1580. Transport of L-Iduronate
   L-Iduronate [extracellular space] <=> L-Iduronate [cytosol]

1581. Transport of Glyceraldehyde
   Sodium [extracellular space] + D-Glyceraldehyde [extracellular space] <=> Sodium [cytosol] + D-Glyceraldehyde [cytosol]

1582. Transport of Creatinine
   Creatinine [extracellular space] <=> Creatinine [cytosol]

1583. Transport of 3-Hydroxyanthranilate
   3-Hydroxyanthranilate [extracellular space] <=> 3-Hydroxyanthranilate [cytosol]

1584. Transport of 2-Phospho-D-Glycerate
   2-Phospho-D-Glycerate [extracellular space] <=> 2-Phospho-D-Glycerate [cytosol]

1585. Transport of Choline Phosphate
   Choline Phosphate [extracellular space] <=> Choline Phosphate [cytosol]

1586. Transport of Cystine
   L-Cystathionine [extracellular space] <=> L-Cystathionine [cytosol]

1587. Transport of dCMP
   Deoxycytidylic Acid [extracellular space] <=> Deoxycytidylic Acid [cytosol]

1588. Transport of Dihydroxyacetone Phosphate
   Dihydroxyacetone Phosphate [extracellular space] <=> Dihydroxyacetone Phosphate [cytosol]

1589. Transport of Dimethylglycine
   N,N-Dimethylglycine [extracellular space] <=> N,N-Dimethylglycine [cytosol]

1590. Transport of Ethanolamine Phosphate
   Ethanolamine Phosphate [extracellular space] <=> Ethanolamine Phosphate [cytosol]

1591. Transport of Fumarate
   Fumarate [extracellular space] <=> Fumarate [cytosol]

1592. Transport of Glycerophosphocholine
   Glycerophosphocholine [extracellular space] <=> Glycerophosphocholine [cytosol]

1593. Transport of D-Glucuronate
   D-Glucuronate [extracellular space] <=> D-Glucuronate [cytosol]

1594. Transport of Isocitrate
   Isocitric Acid [extracellular space] <=> Isocitric Acid [cytosol]

1595. Transport of L-2-Aminoadipate
   L-2-Aminoadipate [extracellular space] <=> L-2-Aminoadipate [cytosol]

1596. Transport of Xanthine
   Xanthine [extracellular space] <=> Xanthine [cytosol]

1597. Transport of XMP
   Xanthylic Acid [extracellular space] <=> Xanthylic Acid [cytosol]

1598. Transport of Xanthosine
   Xanthosine [extracellular space] <=> Xanthosine [cytosol]

1599. Transport of 3-Phospho-D-Glycerate
   3-Phospho-D-Glycerate [extracellular space] <=> 3-Phospho-D-Glycerate [cytosol]

1600. Transport of UDP-Glucuronate
   Uridine-5'-Diphosphate-Glucuronate [extracellular space] <=> Uridine-5'-Diphosphate-Glucuronate [cytosol]

1601. Transport of IMP
   Inosine-5'-Monophosphate [extracellular space] <=> Inosine-5'-Monophosphate [cytosol]

1602. Transport of Glycerophosphoric Acid
   Glycerol 3-Phosphate [extracellular space] <=> Glycerol 3-Phosphate [cytosol]

1603. Formation of Glycerol-3-Phosphate, EC 3.1.1.4
   Glycerol 2-Phosphate <=> Glycerol 3-Phosphate  (cytosol)
   Evidence: PMID 182119, 3829393
   Note: It seems likely that glycerol 1:2-cyclic phosphate has not previously been reported as a metabolic product of glycerylphosphorylcholine and glycerylphosphorylethanolamine decomposition because of its extreme acid-lability. This means that it is quickly hydrolysed in acid protein-denaturing agents, such as trichloroacetic acid. In addition, we have established that in tissues there is an Mg2+-dependent phosphodiesterase that can rapidly open the ring and produce glycerophosphate.

1604. Transport of Nicotinate D-Ribonucleotide
   Nicotinate D-Ribonucleotide [extracellular space] <=> Nicotinate D-Ribonucleotide [cytosol]

1605. Transport of Orotidylic Acid
   Orotidine 5'-Phosphate [extracellular space] <=> Orotidine 5'-Phosphate [cytosol]

1606. Leukotriene Transport by ABCa8
   H2O [cytosol] + ATP [cytosol] + Leukotriene C4 [extracellular space] => H+ [cytosol] + ADP [cytosol] + Orthophosphate [cytosol] + Leukotriene C4 [cytosol]
   Genes: ABCA8

1607. Heme Transport by ABCg2
   H2O [cytosol] + ATP [cytosol] + Protoheme [cytosol] => H+ [cytosol] + ADP [cytosol] + Orthophosphate [cytosol] + Protoheme [extracellular space]
   Genes: ABCG2

1608. CAMP Transport (ATP-Dependent)
   H2O [cytosol] + ATP [cytosol] + 3,5-Cyclic Adenosine Monophosphate [cytosol] => H+ [cytosol] + ADP [cytosol] + Orthophosphate [cytosol] + 3,5-Cyclic Adenosine Monophosphate [extracellular space]
   Genes: ABCC4 or ABCC5 or ABCC5 or ABCC11
   Evidence: PMID 11447229, 12637526, 12835412, 14507663, 15631998

1609. CGMP Transport (ATP-Dependent)
   H2O [cytosol] + ATP [cytosol] + 3,5-Cyclic Guanosine Monophosphate [cytosol] => H+ [cytosol] + ADP [cytosol] + Orthophosphate [cytosol] + 3,5-Cyclic Guanosine Monophosphate [extracellular space]
   Genes: ABCC4 or ABCC5 or ABCC5 or ABCC11
   Evidence: PMID 11447229, 12637526, 12835412, 14507663, 15631998

1610. Retinol Trasnport by Stra6
   Retinol [extracellular space] => Retinol [cytosol]
   Genes: (RBP4 and STRA6 and RBP1) or (RBP4 and STRA6 and RBP2)
   Evidence: PMID 1503811

1611. Glycine Synthase (Ec 2.1.2.10)
   NADH + CO2 + Ammonium + 5,10-Methylenetetrahydrofolate => NAD+ + Glycine + 5,6,7,8-Tetrahydrofolate  (mitochondrion)
   Genes: AMT
   Evidence: PMID 7916605

1612. Transport of L-Arginosuccinic Acid
   L-Arginosuccinic Acid [cytosol] => L-Arginosuccinic Acid [extracellular space]

1613. Transport of O-Propanoylcarnitine
   Sodium [cytosol] + O-Propanoylcarnitine [cytosol] => Sodium [extracellular space] + O-Propanoylcarnitine [extracellular space]
   Genes: SLC22A5

1614. Transport of O-Propanoylcarnitine, Sodium Symport
   O-Propanoylcarnitine [cytosol] <=> O-Propanoylcarnitine [extracellular space]
   Note: acylarnitine transport by diffusion

1615. Transport of Creatine Phosphate, Extracellular (Assumed Diffusion)
   Phosphocreatine [cytosol] <=> Phosphocreatine [extracellular space]

1616. Transport of Cis-Aconitate, Extracellular
   3 Sodium [cytosol] + Cis-Aconitate [cytosol] <=> 3 Sodium [extracellular space] + Cis-Aconitate [extracellular space]

1617. Transport of Hippurate (Benzoylglycine), Extracellular
   N-Benzoylglycinate [cytosol] <=> N-Benzoylglycinate [extracellular space]

1618. Secretion of 3-Methyl-Thio-Propionate
   3-Methyl-Thio-Propionate [cytosol] => 3-Methyl-Thio-Propionate [extracellular space]
   Evidence: PMID 3899101, 3085650, 1770796, 3689352
   Note: the evidence indicates that only vline, isoleucine, aspartate, and methionine are catabolized by skeletal muscle to provide carbon precursors for glutamate/glutamine and alanine. Knowledge of methionine metabolism in muscle is rather scanty. However, there is rather strong evidence that methionine is metabolied at least in part by a pathway independent of S-adenosylmethionine. This pathway involves first a transamination catalysed by the branched-chain amino acid amino transferases followed by oxidative decarboxylation by the branched-chain alpha-oxo-acid dehydrogenase. the reaminder of this p

1619. Transport of Elaidic Carnitine, Sodium Symport
   Sodium [cytosol] + Elaidic carnitine [cytosol] <=> Sodium [extracellular space] + Elaidic carnitine [extracellular space]
   Note: sodium symport of acylcarnitine

1620. Transport of Elaidic Carnitine by Diffusion
   Elaidic carnitine [cytosol] <=> Elaidic carnitine [extracellular space]

1621. Transport of Linoleyl Carnitine, Sodium Symport
   Sodium [cytosol] + Linoleyl Carnitine [cytosol] <=> Sodium [extracellular space] + Linoleyl Carnitine [extracellular space]
   Note: acylarnitine transport by sodium symport

1622. Transport of Linoleyl Carnitine, Diffusion
   Linoleyl Carnitine [cytosol] <=> Linoleyl Carnitine [extracellular space]

1623. Transport of Phenyl Lactate
   H+ [cytosol] + Phenyllactate [cytosol] <=> H+ [extracellular space] + Phenyllactate [extracellular space]
   Note: similar transport mechanism as pyruvate is assumed. No evidence for such reaction

1624. Transport of Tetradecanoyl Carnitine, Sodium Symport
   Sodium [cytosol] + Tetradecenoylcarnitine(5) [cytosol] <=> Sodium [extracellular space] + Tetradecenoylcarnitine(5) [extracellular space]
   Note: acylarnitine transport by sodium symport

1625. Transport of 21-Hydroxypregnenolone, Active Transport, EC 3.1.1.4
   H2O [cytosol] + ATP [cytosol] + 21-Hydroxypregnenolone [cytosol] => H+ [cytosol] + ADP [cytosol] + Orthophosphate [cytosol] + 21-Hydroxypregnenolone [extracellular space]
   Note: no evidence for such reaction, similartransport mechanism as cholesterol is assumed.

1626. Transport of 21-Hydroxypregnenolone, Diffusion
   21-Hydroxypregnenolone [cytosol] <=> 21-Hydroxypregnenolone [extracellular space]
   Note: no evidence for such reaction, similartransport mechanism as cholesterol is assumed.

1627. Transport of 3- (4-Hydroxyphenyl)Lactate
   H+ [cytosol] + 3-(4-Hydroxyphenyl)Lactate [cytosol] <=> H+ [extracellular space] + 3-(4-Hydroxyphenyl)Lactate [extracellular space]
   Note: similar transportmechanism as pyruvate is assumed. No evidence for such reaction

1628. Transport of 3-Hydroxy-2-Methylpropanoate, Diffusion
   3-Hydroxy-2-Methylpropanoate [cytosol] <=> 3-Hydroxy-2-Methylpropanoate [extracellular space]
   Note: no evidence for such reaction,diffusion is assumed.

1629. Transport of 3- (3-Hydroxy-Phenyl)Propionate Hydroxy Derivative Glucuronide into Urine
   3-(3-Hydroxy-Phenyl)Propionate Hydroxy Derivative Glucuronide [cytosol] <=> 3-(3-Hydroxy-Phenyl)Propionate Hydroxy Derivative Glucuronide [extracellular space]
   Evidence: PMID 11375750
   Note: Glucuronide and sulphate conjugates of these methyl esters are major urinary

1630. Transpot of 3-Hydroxypropionate
   3-Hydroxypropionate [cytosol] <=> 3-Hydroxypropionate [extracellular space]
   Note: no evidence for such reaction,diffusion is assumed.

1631. Transport of 3-Methoxytyramine, Diffusion
   3-Methoxytyramine [cytosol] <=> 3-Methoxytyramine [extracellular space]
   Note: no evidence for such reaction,diffusion is assumed.

1632. Transport of 3-Ureidoisobutyrate, Diffusion
   3-Ureidoisobutyrate [cytosol] <=> 3-Ureidoisobutyrate [extracellular space]
   Note: no evidence for such reaction,diffusion is assumed.

1633. Diffusion of 4-Acetamidobutanoate
   4-Acetamidobutanoate [extracellular space] <=> 4-Acetamidobutanoate [cytosol]
   Note: no evidence for such reaction, diffusion assumed.

1634. Transport of 4- (Trimethylammonio)Butanoate, Sodium Symport
   Sodium [cytosol] + 4-(Trimethylammonio)Butanoate [cytosol] <=> Sodium [extracellular space] + 4-(Trimethylammonio)Butanoate [extracellular space]
   Note: no evidence for such reaction, transport mechanism similar to L-carnitine is assumed.

1635. Transport of 4- (Trimethylammonio)Butanoate, Proton Symport
   H+ [cytosol] + 4-(Trimethylammonio)Butanoate [cytosol] <=> H+ [extracellular space] + 4-(Trimethylammonio)Butanoate [extracellular space]
   Note: no evidence for such reaction, transport mechanism similar to L-carnitine is assumed.

1636. Transport of 5, 6-Dihydrothymine, Sodium Symport
   Sodium [cytosol] + 5,6-Dihydrothymine [cytosol] <=> Sodium [extracellular space] + 5,6-Dihydrothymine [extracellular space]
   Note: no evidence for such reaction, transport mechanism similar to thymine is assumed.

1637. Transport of 5, 6-Dihydrothymine, Diffusion
   5,6-Dihydrothymine [cytosol] <=> 5,6-Dihydrothymine [extracellular space]
   Note: no evidence for such reaction,diffusion is assumed.

1638. Transport of 5, 6-Dihydrouracil, Sodium Symport
   Sodium [cytosol] + 5,6-Dihydrouracil [cytosol] <=> Sodium [extracellular space] + 5,6-Dihydrouracil [extracellular space]

1639. Transport of 5, 6-Dihydrouracil, Diffusion
   5,6-Dihydrouracil [cytosol] <=> 5,6-Dihydrouracil [extracellular space]

1640. Transport of 5(S)-HPETE, Active Transport, EC 3.1.1.4
   H2O [cytosol] + ATP [cytosol] + 5(S)-Hydroperoxyeicosatetraenoic Acid [cytosol] => H+ [cytosol] + ADP [cytosol] + Orthophosphate [cytosol] + 5(S)-Hydroperoxyeicosatetraenoic Acid [extracellular space]
   Evidence: PMID 9831619, 5555776, 23104810
   Note: Energy required for efflux of long chain fatty acids. We surmised that E. coli already possesses the ability to secrete FFA via native drug efflux pumps or other transport machinery and sought to identify the genes responsible in this study such that they could be overexpressed to allow improved production of FFA.

1641. Transport of 5(S)-HPETE, Diffusion
   5(S)-Hydroperoxyeicosatetraenoic Acid [cytosol] <=> 5(S)-Hydroperoxyeicosatetraenoic Acid [extracellular space]
   Note: no evidence for such reaction,diffusion is assumed.

1642. Transport of Cholesta-5, 7-Dien-3Beta-Ol, Active Transport, EC 3.1.1.4
   H2O [cytosol] + ATP [cytosol] + Cholesta-5,7-Dien-3Beta-Ol [cytosol] => H+ [cytosol] + ADP [cytosol] + Orthophosphate [cytosol] + Cholesta-5,7-Dien-3Beta-Ol [extracellular space]
   Note: no evidence for such reaction, transport mechanism similar to cholesterol is assumed.

1643. Transport of Cholesta-5, 7-Dien-3Beta-Ol, Diffusion
   Cholesta-5,7-Dien-3Beta-Ol [cytosol] <=> Cholesta-5,7-Dien-3Beta-Ol [extracellular space]
   Note: no evidence for such reaction,diffusion is assumed.

1644. D-Arabitol Transport via Diffusion
   D-Arabitol [extracellular space] <=> D-Arabitol [cytosol]
   Note: pentose sugar, same as ribose

1645. D-Arabitol Transport in via Proton Symporter
   H+ [extracellular space] + D-Arabitol [extracellular space] <=> H+ [cytosol] + D-Arabitol [cytosol]
   Note: pentose sugar, same as ribose

1646. Transport of N-Acetyl-L-Glutamate, Diffusion
   N-Acetyl-L-Glutamate [cytosol] <=> N-Acetyl-L-Glutamate [extracellular space]
   Note: no evidence for such reaction,diffusion is assumed.

1647. Extracellular Transport of Acetyl-Glycine
   Acetyl-Glycine [cytosol] <=> Acetyl-Glycine [extracellular space]
   Evidence: PMID 24816252
   Note: diffusion of acetylglycine for secretion into blood

1648. Intracellular Transport of Acetyl-Lysine
   Acetyl-L-Lysine [mitochondrion] <=> Acetyl-L-Lysine [cytosol]
   Note: no evidence for such reaction,diffusion is assumed.

1649. Transport of Acetyl-Lysine, Extracellular
   Acetyl-L-Lysine [cytosol] <=> Acetyl-L-Lysine [extracellular space]
   Note: no evidence for such reaction,diffusion is assumed.

1650. Diffusion of N(2)-Acetyl-L-Ornithine
   N(2)-Acetyl-L-Ornithine [cytosol] <=> N(2)-Acetyl-L-Ornithine [extracellular space]
   Note: no evidence for such reaction, diffusion assumed.

1651. Extracellular Transport of Acetyl-Threonine
   Acetyl-Threonine [cytosol] <=> Acetyl-Threonine [extracellular space]
   Evidence: PMID 24816252
   Note: diffusion of acetyl-threonine for secretion into blood

1652. Transport of Adipic Acid, Diffusion
   Adipic Acid [cytosol] <=> Adipic Acid [extracellular space]
   Note: simple diffusion of fatty acids freely across membranes

1653. Secretion of 2-Hydroxyadipic Acid
   2-Hydroxyadipic Acid [cytosol] <=> 2-Hydroxyadipic Acid [extracellular space]
   Note: no evidence for such reaction,diffusion is assumed.

1654. Transport of Allantoin
   Allantoin [cytosol] <=> Allantoin [extracellular space]
   Note: no evidence for such reaction, diffusion assumed.

1655. Transport of S-Adenosyl-L-Methionine, Paracellular Transport
   S-Adenosyl-L-Methionine [cytosol] <=> S-Adenosyl-L-Methionine [extracellular space]
   Evidence: PMID 15901349
   Note: This low cell accumulation supports the finding of paracellular transport as the only mode of cell membrane transport. Increased hepatocellular protection for SAMe may be accomplished by converting SAMe to a more lipid-soluble prodrug.

1656. S-Adenosyl-L-Methionine:Histamine N-Tele-Methyltransferase, Extracellular
   Histamine + S-Adenosyl-L-Methionine => H+ + S-Adenosyl-L-Homocysteine + N(Tele)-Methylhistaminium  (extracellular space)
   Genes: HNMT
   Evidence: PMID 12358773
   Note: possible existence of a membrane-bound form of the HNMT proteins in neuronal cells

1657. Transport of S-Adenosyl-L-Homocysteine
   S-Adenosyl-L-Homocysteine [extracellular space] <=> S-Adenosyl-L-Homocysteine [cytosol]

1658. Facilitated Diffusion Through Uniport Oct1 into Extracellular Space, EC 3.6.3.44
   N(Tele)-Methylhistaminium [cytosol] <=> N(Tele)-Methylhistaminium [extracellular space]
   Genes: SLC22A3
   Evidence: PMID 12883891, 16648665
   Note: Uniport transport for histamine, also possibly used for methyl-histamine transport ("solute carrier family 22 (organic cation transporter), member 2 - Polyspecific organic cation transporters in the liver, kidney, intestine, and other organs are critical for elimination of many endogenous small organic cations as well as a wide array of drugs and environmental toxins. This gene is one of three similar cation transporter genes located in a cluster on chromosome 6. The encoded protein contains twelve putative transmembrane domains and is a plasma integral membrane protein. It is found primarily 

1659. Secretion of 19-Hydroxyandrost-4-Ene-3, 17-Dione
   19-Hydroxyandrost-4-Ene-3,17-Dione [cytosol] <=> 19-Hydroxyandrost-4-Ene-3,17-Dione [extracellular space]
   Note: no evidence for such reaction,diffusion is assumed.

1660. Transport of Biliverdin
   Sodium [cytosol] + Biliverdin [cytosol] <=> Sodium [extracellular space] + Biliverdin [extracellular space]
   Note: no evidence for such reaction, similar transport as bilirubin is assumed.

1661. (S)-2-Aminobutanoate
   (S)-2-Aminobutanoate [cytosol] <=> (S)-2-Aminobutanoate [extracellular space]
   Note: no evidence for such reaction,diffusion is assumed.

1662. Transport of N-Acetylmethionine, Extracellular
   Sodium [cytosol] + N-Acetylmethionine [cytosol] <=> Sodium [extracellular space] + N-Acetylmethionine [extracellular space]
   Genes: SLC13A3
   Evidence: PMID 15337171, 21554324
   Note: Transport of N-acetylaspartate via murine sodium/dicarboxylate cotransporter NaDC3 and expression of this transporter and aspartoacylase II in ocular tissues in mouse.

1663. Transport of Deoxycholate
   H2O [cytosol] + ATP [cytosol] + Deoxycholate [cytosol] => H+ [cytosol] + ADP [cytosol] + Orthophosphate [cytosol] + Deoxycholate [extracellular space]
   Genes: ABCB11 or ABCC3 or ABCC11
   Note: ABC transport for bile acids

1664. Transport of 13(S)-HPODE, Active
   H2O [cytosol] + ATP [cytosol] + 13-L-Hydroperoxylinoleic Acid [cytosol] => H+ [cytosol] + ADP [cytosol] + Orthophosphate [cytosol] + 13-L-Hydroperoxylinoleic Acid [extracellular space]
   Evidence: PMID 9831619, 5555776, 23104810
   Note: Energy required for efflux of long chain fatty acids. We surmised that E. coli already possesses the ability to secrete FFA via native drug efflux pumps or other transport machinery and sought to identify the genes responsible in this study such that they could be overexpressed to allow improved production of FFA.

1665. Transport of 13(S)-HPODE, Diffusion
   13-L-Hydroperoxylinoleic Acid [cytosol] <=> 13-L-Hydroperoxylinoleic Acid [extracellular space]
   Note: no evidence for such reaction,diffusion is assumed.

1666. Transport of 5(S)-HETE, Active Transport
   H2O [cytosol] + ATP [cytosol] + 5-Hydroxyeicosatetraenoate [cytosol] => H+ [cytosol] + ADP [cytosol] + Orthophosphate [cytosol] + 5-Hydroxyeicosatetraenoate [extracellular space]
   Evidence: PMID 9831619, 5555776, 23104810
   Note: Energy required for efflux of long chain fatty acids. We surmised that E. coli already possesses the ability to secrete FFA via native drug efflux pumps or other transport machinery and sought to identify the genes responsible in this study such that they could be overexpressed to allow improved production of FFA.

1667. Transport of 5(S)-HETE, Diffusion
   5-Hydroxyeicosatetraenoate [cytosol] <=> 5-Hydroxyeicosatetraenoate [extracellular space]
   Note: no evidence for such reaction,diffusion is assumed.

1668. Transport of Taurodeoxycholate
   H2O [cytosol] + ATP [cytosol] + Taurodeoxycholic Acid [cytosol] => H+ [cytosol] + ADP [cytosol] + Orthophosphate [cytosol] + Taurodeoxycholic Acid [extracellular space]
   Genes: ABCB11 or ABCC3 or ABCC11
   Note: ABC transport for bile acids

1669. Transport of Lipoxin A4, Proton Symport
   H+ [cytosol] + Lipoxin A4 [cytosol] <=> H+ [extracellular space] + Lipoxin A4 [extracellular space]
   Evidence: PMID 7810593
   Note: This influx was sensitive to a number of anionic inhibitors, including 3,5-diiodosalicylic acid (K0.5 12 microM), pentachlorophenol (K0.5 25 microM), alpha-cyano-beta-(1-phenylindol-3-yl) acrylic acid, and the organomercurial agents mersalyl (K0.5 110 microM) and p-hydroxy-mercuribenzoate. Influx, which was Na+ and membrane voltage independent, exhibited a striking dependence on pH (negative log of dissociation 5.9), results compatible with an H+ + LXA4 anion cotransport system. The LXA4 carrier did not appear to interact with arachidonic acid, prostaglandin E2, 15(S)-hydroxy-(5Z,8Z,11Z,13E)-e

1670. Transport of Lipoxin B4, Proton Symport
   H+ [cytosol] + Lipoxin B4 [cytosol] <=> H+ [extracellular space] + Lipoxin B4 [extracellular space]
   Evidence: PMID 7810593
   Note: This influx was sensitive to a number of anionic inhibitors, including 3,5-diiodosalicylic acid (K0.5 12 microM), pentachlorophenol (K0.5 25 microM), alpha-cyano-beta-(1-phenylindol-3-yl) acrylic acid, and the organomercurial agents mersalyl (K0.5 110 microM) and p-hydroxy-mercuribenzoate. Influx, which was Na+ and membrane voltage independent, exhibited a striking dependence on pH (negative log of dissociation 5.9), results compatible with an H+ + LXA4 anion cotransport system. The LXA4 carrier did not appear to interact with arachidonic acid, prostaglandin E2, 15(S)-hydroxy-(5Z,8Z,11Z,13E)-e

1671. Transport of Anandamide, Diffusion
   Anandamide [cytosol] <=> Anandamide [extracellular space]
   Evidence: PMID 15979096, 15930521
   Note: Anandamide (AEA) uptake has been described over the last decade to occur by facilitated diffusion, but a protein has yet to be isolated.

1672. Transport of 5, 6-EET, Active Transport
   H2O [cytosol] + ATP [cytosol] + 5,6-Epoxy-8,11,14-eicosatrienoic Acid [cytosol] => H+ [cytosol] + ADP [cytosol] + Orthophosphate [cytosol] + 5,6-Epoxy-8,11,14-eicosatrienoic Acid [extracellular space]
   Evidence: PMID 9831619, 5555776, 23104810
   Note: Energy required for efflux of long chain fatty acids. We surmised that E. coli already possesses the ability to secrete FFA via native drug efflux pumps or other transport machinery and sought to identify the genes responsible in this study such that they could be overexpressed to allow improved production of FFA.

1673. Transport of 5, 6-EET, Diffusion
   5,6-Epoxy-8,11,14-eicosatrienoic Acid [cytosol] <=> 5,6-Epoxy-8,11,14-eicosatrienoic Acid [extracellular space]
   Note: no evidence for such reaction,diffusion is assumed.

1674. Transport of 8, 9-EET, Diffusion
   8,9-Epoxyeicosatrienoic Acid [cytosol] <=> 8,9-Epoxyeicosatrienoic Acid [extracellular space]
   Note: no evidence for such reaction,diffusion is assumed.

1675. Transport of 8, 9-EET, Active Transport
   H2O [cytosol] + ATP [cytosol] + 8,9-Epoxyeicosatrienoic Acid [cytosol] => H+ [cytosol] + ADP [cytosol] + Orthophosphate [cytosol] + 8,9-Epoxyeicosatrienoic Acid [extracellular space]
   Evidence: PMID 9831619, 5555776, 23104810
   Note: Energy required for efflux of long chain fatty acids. We surmised that E. coli already possesses the ability to secrete FFA via native drug efflux pumps or other transport machinery and sought to identify the genes responsible in this study such that they could be overexpressed to allow improved production of FFA.